Cardiolipin Biosynthesis CL(16:0/18:1(9Z)/20:0/20:0) (SMP0098493, PW099516)

Organism: Drosophila melanogaster
Category: Metabolite Pathway / Metabolic

Description:
Cardiolipin (CL) is an important component of the inner mitochondrial membrane where it constitutes about 20% of the total lipid composition. It is essential for the optimal function of numerous enzymes that are involved in mitochondrial energy metabolism (Wikipedia). Cardiolipin biosynthesis occurs mainly in the mitochondria, but there also exists an alternative synthesis route for CDP-diacylglycerol that takes place in the endoplasmic reticulum. This second route may supplement this pathway. All membrane-localized enzymes are coloured dark green in the image. First, dihydroxyacetone phosphate (or glycerone phosphate) from glycolysis is used by the cytosolic enzyme glycerol-3-phosphate dehydrogenase [NAD(+)] to synthesize sn-glycerol 3-phosphate. Second, the mitochondrial outer membrane enzyme glycerol-3-phosphate acyltransferase esterifies an acyl-group to the sn-1 position of sn-glycerol 3-phosphate to form 1-acyl-sn-glycerol 3-phosphate (lysophosphatidic acid or LPA). Third, the enzyme 1-acyl-sn-glycerol-3-phosphate acyltransferase converts LPA into phosphatidic acid (PA or 1,2-diacyl-sn-glycerol 3-phosphate) by esterifying an acyl-group to the sn-2 position of the glycerol backbone. PA is then transferred to the inner mitochondrial membrane to continue cardiolipin synthesis. Fourth, magnesium-dependent phosphatidate cytidylyltransferase catalyzes the conversion of PA into CDP-diacylglycerol. Fifth, CDP-diacylglycerol--glycerol-3-phosphate 3-phosphatidyltransferase synthesizes phosphatidylglycerophosphate (PGP). Sixth, phosphatidylglycerophosphatase and protein-tyrosine phosphatase dephosphorylates PGP to form phosphatidylglycerol (PG). Last, cardiolipin synthase catalyzes the synthesis of cardiolipin by transferring a phosphatidyl group from a second CDP-diacylglycerol to PG. It requires a divalent metal cation cofactor.

Reactions and transport:
1. NADH + Dihydroxyacetone phosphate + Hydrogen Ion => NAD + Glycerol 3-phosphate; catalysed by Glycerol-3-phosphate dehydrogenase [NAD(+)], cytoplasmic (Gpdh)
2. Palmityl-CoA + Glycerol 3-phosphate => Coenzyme A + LPA(16:0/0:0); catalysed by BcDNA.GH07066 (mino)
3. Oleoyl-CoA + LPA(16:0/0:0) => Coenzyme A + PA(16:0/18:1(9Z)); catalysed by 1-acyl-sn-glycerol-3-phosphate acyltransferase (Agpat1)
4. Transport: PA(16:0/18:1(9Z)) [Mitochondrial Outer Membrane] => PA(16:0/18:1(9Z)) [Mitochondrial Inner Membrane]
5. PA(16:0/18:1(9Z)) + Cytidine triphosphate => CDP-DG(16:0/18:1(9Z)) + Pyrophosphate; catalysed by Phosphatidate cytidylyltransferase (CdsA-RA); EC 2.7.7.41
6. CDP-DG(16:0/18:1(9Z)) + Glycerol 3-phosphate => Cytidine monophosphate + PGP(16:0/18:1(9Z)); catalysed by CDP-diacylglycerol--glycerol-3-phosphate 3-phosphatidyltransferase (PL D); EC 2.7.8.5
7. Water + PGP(16:0/18:1(9Z)) => PG(16:0/18:1(9Z)) + Phosphate; catalysed by Phosphatidylglycerophosphatase and protein-tyrosine phosphatase 1 (PTPMT1)
8. CDP-DG(20:0/20:0) + PG(16:0/18:1(9Z)) => Cytidine monophosphate + CL(16:0/18:1(9Z)/20:0/20:0); catalysed by Probable cardiolipin synthase (CMP-forming) (CLS)

Linked pathways:
Glycolysis via Dihydroxyacetone phosphate

Proteins:
Phosphatidate cytidylyltransferase (CdsA-RA, B6IDT4); BcDNA.GH07066 (mino, Q9Y137); 1-acyl-sn-glycerol-3-phosphate acyltransferase (Agpat1, Q9VYJ4); Glycerol-3-phosphate dehydrogenase [NAD(+)], cytoplasmic (Gpdh, Q9VML0); CDP-diacylglycerol--glycerol-3-phosphate 3-phosphatidyltransferase (PL D, Q9VE36); Phosphatidylglycerophosphatase and protein-tyrosine phosphatase 1 (PTPMT1, Q9VCI6); Probable cardiolipin synthase (CMP-forming) (CLS, Q9VBN4)

Metabolites:
CDP-DG(16:0/18:1(9Z)); CDP-DG(20:0/20:0); CL(16:0/18:1(9Z)/20:0/20:0); Coenzyme A; Cytidine monophosphate; Cytidine triphosphate; Dihydroxyacetone phosphate; Glycerol 3-phosphate; Hydrogen Ion; LPA(16:0/0:0); NAD; NADH; Oleoyl-CoA; PA(16:0/18:1(9Z)); PG(16:0/18:1(9Z)); PGP(16:0/18:1(9Z)); Palmityl-CoA; Phosphate; Pyrophosphate; Water

References:
PMID 21676256, PMID 22409430, PMID 21985965, PMID 10731132, PMID 12537568, PMID 12537572